A KEGG organism pathway
Organism: Polaribacter sp. BM10 (Prokaryotes > Bacteria > Bacteroidota > Polaribacter)
Genes are placed on KEGG's reference pathway by orthology. The organism may not use every step.

[Reaction sequence 1 (genes listed for only part of it)]
(1) L-Aspartate => Iminoaspartate. Reaction R00481 or R07410 or R07407. No gene is listed for this step.
(2) Iminoaspartate => Quinolinate. Reaction R04292. No gene is listed for this step.
(3) Quinolinate => Nicotinate D-ribonucleotide. Nicotinate D-ribonucleotide + Diphosphate + CO2 <=> Quinolinate + 5-Phospho-alpha-D-ribose 1-diphosphate (R03348, EC 2.4.2.19). Catalysed by nicotinate-nucleotide pyrophosphorylase (carboxylating): BXQ17_04920.
(4) Nicotinate D-ribonucleotide <=> Deamino-NAD+. ATP + Nicotinate D-ribonucleotide <=> Diphosphate + Deamino-NAD+ (R03005, EC 2.7.7.18). Catalysed by nicotinate-nucleotide adenylyltransferase: BXQ17_09620.
(5) Deamino-NAD+ => NAD+. ATP + Deamino-NAD+ + Ammonia <=> AMP + Diphosphate + NAD+ (R00189, EC 6.3.1.5). Catalysed by NAD+ synthase: BXQ17_12595.

[Further reactions]
Succinate semialdehyde => Succinate. Succinate semialdehyde + NAD+ + H2O <=> Succinate + NADH + H+ (R00713, EC 1.2.1.16). Catalysed by succinate-semialdehyde dehydrogenase / glutarate-semialdehyde dehydrogenase: BXQ17_00570, BXQ17_14095.
Succinate semialdehyde => Succinate. Succinate semialdehyde + NADP+ + H2O <=> Succinate + NADPH + H+ (R00714, EC 1.2.1.16, 1.2.1.79). Catalysed by succinate-semialdehyde dehydrogenase / glutarate-semialdehyde dehydrogenase: BXQ17_00570, BXQ17_14095.
Nicotinate D-ribonucleotide => Nicotinate D-ribonucleoside. Nicotinate D-ribonucleotide + H2O <=> Nicotinate D-ribonucleoside + Orthophosphate (R03346, EC 3.1.3.5). Catalysed by 5'-nucleotidase: BXQ17_03365; 5'/3'-nucleotidase: BXQ17_07305; 5'-nucleotidase / UDP-sugar diphosphatase: BXQ17_04625.
Nicotinate D-ribonucleoside <=> Nicotinate. Nicotinate D-ribonucleoside + Orthophosphate <=> Nicotinate + alpha-D-Ribose 1-phosphate + H+ (R02295, EC 2.4.2.1). Catalysed by purine-nucleoside phosphorylase: BXQ17_07015.
Nicotinamide D-ribonucleotide <=> NAD+. ATP + Nicotinamide D-ribonucleotide <=> Diphosphate + NAD+ (R00137, EC 2.7.7.18). Catalysed by nicotinate-nucleotide adenylyltransferase: BXQ17_09620.
NAD+ => NADP+. ATP + NAD+ <=> ADP + NADP+ (R00104, EC 2.7.1.23). Catalysed by NAD+ kinase: BXQ17_07740.
NAD+ => Nicotinamide. NAD+ + Histone N6-acetyl-L-lysine + H2O <=> Nicotinamide + Histone-L-lysine + O-Acetyl-ADP-ribose + H+ (R10633, EC 2.3.1.286). Catalysed by NAD-dependent protein deacetylase/lipoamidase: BXQ17_03600.
NAD+ => Nicotinamide. NAD+ + Protein N6-acetyl-L-lysine + H2O <=> Nicotinamide + Protein lysine + O-Acetyl-ADP-ribose + H+ (R10634, EC 2.3.1.286). Catalysed by NAD-dependent protein deacetylase/lipoamidase: BXQ17_03600.
Nicotinamide D-ribonucleotide => Nicotinamide-beta-riboside. Nicotinamide D-ribonucleotide + H2O <=> Nicotinamide-beta-riboside + Orthophosphate (R02323, EC 3.1.3.5). Catalysed by 5'-nucleotidase: BXQ17_03365; 5'/3'-nucleotidase: BXQ17_07305; 5'-nucleotidase / UDP-sugar diphosphatase: BXQ17_04625.
Nicotinamide-beta-riboside <=> Nicotinamide. Nicotinamide-beta-riboside + Orthophosphate <=> Nicotinamide + alpha-D-Ribose 1-phosphate (R02294, EC 2.4.2.1). Catalysed by purine-nucleoside phosphorylase: BXQ17_07015.

This pathway is Nicotinate and nicotinamide metabolism - Polaribacter sp. BM10.
KEGG pathway pola00760
Class: Metabolism > Metabolism of cofactors and vitamins

[Modules complete in this genome]
NAD biosynthesis, tryptophan => quinolinate => NAD (M00912)
